Cardiolipin Biosynthesis CL(14:0/16:1(9Z)/16:1(11Z)/16:1(9Z)) (SMP0008289, PW009147)

Organism: Saccharomyces cerevisiae
Category: Metabolic

Summary
The biosynthesis of cardiolipin (CL) begins in the endoplasmic reticulum. Glycerone phosphate interacts with an NADPH resulting in the release of NADP and glycerol 3-phosphate. Glycerol 3-phosphate reacts with glycerol-3-phosphate O-acyltransferase resulting in the release of 1-acyl-sn-glycerol 3-phosphate (lysophosphatidic acid or LysoPA). The resulting compound reacts with an acyl-CoA via lysophosphatidate acyltransferase, resulting in the release of a phosphatidic acid (PA or 1,2-diacyl-sn-glycerol 3-phosphate). Phosphatidic acid is transported to the mitochondrial outer membrane. Once in, it gets transported into the mitochondrial inner membrane. The phosphatidic acid reacts with cytidine triphosphate through a phosphatidate cytidyltransferase resulting in the release of a CDP-diacylglycerol (CDP-DG). The resulting compound reacts with a glycerol 3-phosphate through a CDP-diacylglycerol-glycerol-3-phosphate 3-phosphatidyltransferase resulting in the release of cytidine monophosphate and phosphatidylglycerophosphate (PGP). PGP reacts with phosphatidylglycerophosphatase GEP4 resulting in the release of phosphatidylglycerol (PG). PG reacts with a CDP-DG through a cardiolipin synthase resulting in the release of CL and cytidine monophosphate. Cardiolipin remodelling begins with the removal of an acyl chain to form 1-monolysocardiolipin (1-MLCL) via the lipase Cld1p. This is followed by the enzyme Taz1p transferring an acyl chain from a phospholipid (e.g. phosphatidylcholine) to reform cardiolipin.

Reactions
1. Hydrogen Ion + Glycerone phosphate + NADPH => NADP + Glycerol 3-phosphate
2. (2E)-Hexadecenoyl-CoA + Glycerol 3-phosphate => Coenzyme A + 1-palmitoylglycerol 3-phosphate; enzyme: Glycerol-3-phosphate O-acyltransferase (GPT2, SCT1)
3. Palmityl-CoA + 1-palmitoylglycerol 3-phosphate => Coenzyme A + PA(14:0/16:1(9Z)); enzyme: oleoyl-CoA: lysophosphatidate acyltransferase (LOA1, ALE1, TGL4, SLC1, TGL5)
4. Transport: PA(14:0/16:1(9Z)) [Mitochondrial Outer Membrane] => PA(14:0/16:1(9Z)) [Inner Membrane]; transporter: Ups1/Mdm35p heterodimer (UPS1, MDM35)
5. Transport: PA(14:0/16:1(9Z)) [Endoplasmic Reticulum] => PA(14:0/16:1(9Z)) [Mitochondrial Outer Membrane]; transporter: ERMES COMPLEX (MMM1, MDM12, MDM10, MDM34)
6. Cytidine triphosphate + Hydrogen Ion + PA(14:0/16:1(9Z)) => CDP-DG(14:0/16:1(9Z)) + Pyrophosphate; enzyme: Phosphatidate cytidylyltransferase (CDS1, TAM41); EC 2.7.7.41
7. CDP-DG(14:0/16:1(9Z)) + Glycerol 3-phosphate => Cytidine monophosphate + PGP(14:0/16:1(9Z)) + Hydrogen Ion; enzyme: CDP-diacylglycerol--glycerol-3-phosphate 3-phosphatidyltransferase (PGS1); EC 2.7.8.5
8. Water + PGP(14:0/16:1(9Z)) => PG(14:0/16:1(9Z)) + Phosphate; enzyme: Phosphatidylglycerophosphatase GEP4, mitochondrial (GEP4); EC 3.1.3.27
9. CDP-DG(16:1(11Z)/16:1(9Z)) + PG(14:0/16:1(9Z)) => Cytidine monophosphate + CL(14:0/16:1(9Z)/16:1(11Z)/16:1(9Z)) + Hydrogen Ion; enzyme: Cardiolipin synthase (CMP-forming) (CRD1); EC 2.7.8.41
10. CL(14:0/16:1(9Z)/16:1(11Z)/16:1(9Z)) => CL(14:0/16:1(9Z)/16:1(11Z)/16:1(9Z)) (the change is not specified)
11. CL(14:0/16:1(9Z)/16:1(11Z)/16:1(9Z)) => 1-MLCL(0:0/16:0/16:0/16:0); enzyme: lipase Cldp1 (CENPK1137D_3078)
12. 1-MLCL(0:0/16:0/16:0/16:0) => 2-MLCL(16:0/16:0/16:0/0:0)
13. 2-MLCL(16:0/16:0/16:0/0:0) => 2-MLCL(16:0/16:0/16:0/0:0) (the change is not specified)
14. 2-MLCL(16:0/16:0/16:0/0:0) => CL(14:0/16:1(9Z)/16:1(11Z)/16:1(9Z)); enzyme: transacylase Taz1p (CENPK1137D_1833)

Proteins
Glycerol-3-phosphate O-acyltransferase 2 (GPT2, P36148); Glycerol-3-phosphate O-acyltransferase 1 (SCT1, P32784); acyl-CoA:lyso-phospholipid acyltransferase (ALE1, Q08548); Probable 1-acyl-sn-glycerol-3-phosphate acyltransferase (SLC1, P33333); Lipase 4 (TGL4, P36165); Lysophosphatidic acid:oleoyl-CoA acyltransferase 1 (LOA1, Q06508); Lipase 5 (TGL5, Q12043); CDP-diacylglycerol--glycerol-3-phosphate 3-phosphatidyltransferase (PGS1, P25578); Phosphatidate cytidylyltransferase, mitochondrial (TAM41, P53230); Phosphatidylglycerophosphatase GEP4, mitochondrial (GEP4, P38812); Protein UPS1, mitochondrial (UPS1, Q05776); Mitochondrial distribution and morphology protein 34 (MDM34, P53083); Phosphatidate cytidylyltransferase (CDS1, P38221); Mitochondrial distribution and morphology protein 35 (MDM35, O60200); Maintenance of mitochondrial morphology protein 1 (MMM1, P41800); Mitochondrial distribution and morphology protein 10 (MDM10, P18409); Mitochondrial distribution and morphology protein 12 (MDM12, Q92328); Cardiolipin synthase (CMP-forming) (CRD1, Q07560); lipase Cldp1 (CENPK1137D_3078, N1P9W4); transacylase Taz1p (CENPK1137D_1833, N1NWI7)

Metabolites
(2E)-Hexadecenoyl-CoA; 1-MLCL(0:0/16:0/16:0/16:0); 1-palmitoylglycerol 3-phosphate; 2-MLCL(16:0/16:0/16:0/0:0); CDP-DG(14:0/16:1(9Z)); CDP-DG(16:1(11Z)/16:1(9Z)); CL(14:0/16:1(9Z)/16:1(11Z)/16:1(9Z)); Coenzyme A; Cytidine monophosphate; Cytidine triphosphate; Glycerol 3-phosphate; Glycerone phosphate; Hydrogen Ion; NADP; NADPH; PA(14:0/16:1(9Z)); PG(14:0/16:1(9Z)); PGP(14:0/16:1(9Z)); Palmityl-CoA; Phosphate; Pyrophosphate; Water